Organism: Bos taurus
Category: Metabolic

Steps
1. NADH + Dihydroxyacetone phosphate + Hydrogen Ion => NAD + Glycerol 3-phosphate; catalyst: Glycerol-3-phosphate dehydrogenase [NAD(+)], cytoplasmic (GPD1)
2. Octanoyl-CoA + Glycerol 3-phosphate => Coenzyme A + LPA(8:0/0:0); catalyst: Dihydroxyacetone phosphate acyltransferase (GNPAT)
3. Transport: LPA(8:0/0:0) [Mitochondrial Outer Membrane] => LPA(8:0/0:0) [Endoplasmic Reticulum Membrane]
4. LPA(8:0/0:0) + Isohexadecanoyl-CoA => Coenzyme A + PA(8:0/i-16:0); catalyst: 1-acyl-sn-glycerol-3-phosphate acyltransferase alpha (AGPAT1)
5. Water + PA(8:0/i-16:0) => DG(8:0/i-16:0/0:0) + Phosphate; catalyst: Lipin 1 (LPIN1)
6. DG(8:0/i-16:0/0:0) + Isoheptadecanoyl-CoA => Coenzyme A + TG(8:0/i-16:0/i-17:0); catalyst: Diacylglycerol O-acyltransferase 1 (DGAT1)

Linked pathways
Glycolysis via Dihydroxyacetone phosphate

Proteins
Glycerol-3-phosphate dehydrogenase [NAD(+)], cytoplasmic (GPD1, Q5EA88); Dihydroxyacetone phosphate acyltransferase (GNPAT, A4IF87); Lipin 1 (LPIN1, E1BPE8); Diacylglycerol O-acyltransferase 1 (DGAT1, Q8MK44); 1-acyl-sn-glycerol-3-phosphate acyltransferase alpha (AGPAT1, Q95JH2)

Metabolites
Coenzyme A; DG(8:0/i-16:0/0:0); Dihydroxyacetone phosphate; Glycerol 3-phosphate; Hydrogen Ion; Isoheptadecanoyl-CoA; Isohexadecanoyl-CoA; LPA(8:0/0:0); NAD; NADH; Octanoyl-CoA; PA(8:0/i-16:0); Phosphate; TG(8:0/i-16:0/i-17:0); Water

Description
A triglyceride (TG, triacylglycerol, TAG, or triacylglyceride) is an ester derived from glycerol and three fatty acids. Triglycerides are the main constituents of body fat in humans and other animals, as well as vegetable fat. They are also present in the blood to enable the bidirectional transference of adipose fat and blood glucose from the liver, and are a major component of human skin oils (Wikipedia). De novo biosynthesis of triglycerides is also known as the phosphatidic acid pathway, and it is mainly associated with the liver and adipose tissue. All membrane-localized enzymes are coloured dark green in the image. First, dihydroxyacetone phosphate (or glycerone phosphate) from glycolysis is used by the cytosolic enzyme glycerol-3-phosphate dehydrogenase [NAD(+)] to synthesize sn-glycerol 3-phosphate. Second, the mitochondrial outer membrane enzyme glycerol-3-phosphate acyltransferase esterifies an acyl-group to the sn-1 position of sn-glycerol 3-phosphate to form 1-acyl-sn-glycerol 3-phosphate (lysophosphatidic acid or LPA). The next three steps are localized to the endoplasmic reticulum membrane. The enzyme 1-acyl-sn-glycerol-3-phosphate acyltransferase converts LPA into phosphatidic acid (1,2-diacyl-sn-glycerol 3-phosphate) by esterifying an acyl-group to the sn-2 position of the glycerol backbone. Next, magnesium-dependent phosphatidate phosphatase catalyzes the conversion of phosphatidic acid into diacylglycerol. Last, the enzyme diacylglycerol O-acyltransferase synthesizes triacylglycerol from diacylglycerol and a fatty acyl-CoA.

Pathway: De Novo Triacylglycerol Biosynthesis TG(8:0/i-16:0/i-17:0) (SMP0110332, PW111375)